Selenocompound metabolism in Lactobacillus delbrueckii subsp. bulgaricus (strain ND02)
Subsystem of Path2Models BMID000000141793, a genome-scale metabolic model of Lactobacillus delbrueckii subsp. bulgaricus (strain ND02). It holds 6 reactions and 5 genes.
The model assigns no subsystems; reactions are grouped by the KEGG pathway of their KEGG reaction, so a group may be only a fragment of its pathway. Arrows are two-way because the pipeline did not curate directions.

reaction | equation | compartment | EC | gene rule | PMID
MNXR15372_i: Hydrogen selenide:NADP+ oxidoreductase | 2 H(+) + 3 H2O + 3 NADP(+) + hydrogen selenide <-> 5 H(+) + selenous acid + 3 NADPH | intracellular | 1.8.1.2, 1.8.1.9 | LDBND_0555 or LDBND_1495 | -
MNXR59708_i: Selenomethionine:tRNAMet ligase (AMP-forming) | diphosphate(3-) + AMP + Sem-tRNA(Met) <-> L-selenomethionine + ATP + tRNA(Met) | intracellular | 6.1.1.10 | LDBND_0290 | -
MNXR57189_i: L-selenocysteine selenide-lyase (L-alanine-forming) | H(+) + L-alanine zwitterion + an oxidized electron acceptor + hydrogen selenide <-> AH2 + L-selenocysteine zwitterion | intracellular | 4.4.1.16 | LDBND_1697 | -
MNXR61123_i: Se-methyl-L-selenocysteine methaneselenol-lyase (deaminating; pyruvate-forming) | H2O + Se-methyl-L-selenocysteine zwitterion <-> NH4(+) + pyruvate + methylselenol | intracellular | 4.4.1.16 | LDBND_1697 | -
MNXR61128_i: methaneselenol:NADP+ oxidoreductase | 2 H2O + 2 NADP(+) + methylselenol <-> 2 H(+) + Methylselenic acid + 2 NADPH | intracellular | 1.8.1.9 | LDBND_0555 or LDBND_1495 | -
MNXR15847_i: Selenocystathionine L-homocysteine-lyase (deaminating) | 2 H(+) + NH4(+) + pyruvate + selenohomocysteine <-> 2 H(+) + L-selenocystathionine + H2O | intracellular | 4.4.1.8 | LDBND_1272 | -